Result_A_niger_iMA871 (ankueken/SCC): Oxidation of fatty acids (even numbers)
Organism: an organism or community that the file does not name
61 reactions and 11 genes.

1. Acyl-CoA dehydrogenase
   FAD + Eicosanoyl-CoA → FADH2 + Eicos-2-enoyl-CoA
   Genes: g128861

2. Enoyl-CoA hydratase
   H2O + Eicos-2-enoyl-CoA → 3-hydroxyeicosanoyl-CoA
   Genes: (g201398 or g36773) or g197480

3. 3-hydroxyacyl-CoA dehydrogenase
   NAD(+) + 3-hydroxyeicosanoyl-CoA → NADH + 3-oxoeicosanoyl-CoA
   Genes: g201398 or g43844

4. 3-hydroxyacyl-CoA dehydrogenase
   NADH + 3-oxoeicosanoyl-CoA → NAD(+) + 3-hydroxyeicosanoyl-CoA
   Genes: g201398 or g43844

5. Enoyl-CoA hydratase
   3-hydroxyeicosanoyl-CoA → H2O + Eicos-2-enoyl-CoA
   Genes: (g201398 or g36773) or g197480

6. 3-hydroxyacyl-CoA dehydrogenase
   NAD(+) + 3-hydroxybutanoyl-CoA → NADH + Acetoacetyl-CoA
   Genes: g201398 or g43844

7. 3-hydroxyacyl-CoA dehydrogenase
   NADH + Acetoacetyl-CoA → NAD(+) + 3-hydroxybutanoyl-CoA
   Genes: g201398 or g43844

8. Enoyl-CoA hydratase
   3-hydroxybutanoyl-CoA → H2O + But-2-enoyl-CoA
   Genes: (g201398 or g36773) or g197480

9. Enoyl-CoA hydratase
   H2O + But-2-enoyl-CoA → 3-hydroxybutanoyl-CoA
   Genes: (g201398 or g36773) or g197480

10. 3-hydroxyacyl-CoA dehydrogenase
   NAD(+) + 3-hydroxyhexanoyl-CoA → 3-oxohexanoyl-CoA + NADH
   Genes: g201398 or g43844

11. 3-hydroxyacyl-CoA dehydrogenase
   3-oxohexanoyl-CoA + NADH → NAD(+) + 3-hydroxyhexanoyl-CoA
   Genes: g201398 or g43844

12. Enoyl-CoA hydratase
   3-hydroxyhexanoyl-CoA → H2O + Hex-2-enoyl-CoA
   Genes: (g201398 or g36773) or g197480

13. Enoyl-CoA hydratase
   H2O + Hex-2-enoyl-CoA → 3-hydroxyhexanoyl-CoA
   Genes: (g201398 or g36773) or g197480

14. 3-hydroxyacyl-CoA dehydrogenase
   3-hydroxyoctanoyl-CoA + NAD(+) → 3-oxooctanoyl-CoA + NADH
   Genes: g201398 or g43844

15. 3-hydroxyacyl-CoA dehydrogenase
   3-oxooctanoyl-CoA + NADH → 3-hydroxyoctanoyl-CoA + NAD(+)
   Genes: g201398 or g43844

16. Enoyl-CoA hydratase
   3-hydroxyoctanoyl-CoA → H2O + Oct-2-enoyl-CoA
   Genes: (g201398 or g36773) or g197480

17. Enoyl-CoA hydratase
   H2O + Oct-2-enoyl-CoA → 3-hydroxyoctanoyl-CoA
   Genes: (g201398 or g36773) or g197480

18. 3-hydroxyacyl-CoA dehydrogenase
   NAD(+) + 3-hydroxydecanoyl-CoA → 3-oxodecanoyl-CoA + NADH
   Genes: g201398 or g43844

19. 3-hydroxyacyl-CoA dehydrogenase
   3-oxodecanoyl-CoA + NADH → NAD(+) + 3-hydroxydecanoyl-CoA
   Genes: g201398 or g43844

20. Enoyl-CoA hydratase
   3-hydroxydecanoyl-CoA → H2O + Dec-2-enoyl-CoA
   Genes: (g201398 or g36773) or g197480

21. Enoyl-CoA hydratase
   H2O + Dec-2-enoyl-CoA → 3-hydroxydecanoyl-CoA
   Genes: (g201398 or g36773) or g197480

22. 3-hydroxyacyl-CoA dehydrogenase
   NAD(+) + 3-hydroxytetradecanoyl-CoA → 3-oxotetradecanoyl-CoA + NADH
   Genes: g201398 or g43844

23. 3-hydroxyacyl-CoA dehydrogenase
   3-oxotetradecanoyl-CoA + NADH → NAD(+) + 3-hydroxytetradecanoyl-CoA
   Genes: g201398 or g43844

24. Enoyl-CoA hydratase
   3-hydroxytetradecanoyl-CoA → H2O + Tetradec-2-enoyl-CoA
   Genes: (g201398 or g36773) or g197480

25. Enoyl-CoA hydratase
   H2O + Tetradec-2-enoyl-CoA → 3-hydroxytetradecanoyl-CoA
   Genes: (g201398 or g36773) or g197480

26. 3-hydroxyacyl-CoA dehydrogenase
   NAD(+) + 3-hydroxydodecanoyl-CoA → NADH + 3-oxododecanoyl-CoA
   Genes: g201398 or g43844

27. 3-ketoacyl-CoA thiolase
   CoA + 3-oxododecanoyl-CoA → Acetyl-CoA + Decanoyl-CoA
   Genes: ((g46947 or g55007) or g38275) or g50823

28. Long-chain-acyl-CoA dehydrogenase
   FAD + Decanoyl-CoA → Dec-2-enoyl-CoA + FADH2
   Genes: g57034 or g191914

29. Acyl-CoA dehydrogenase
   FAD + Decanoyl-CoA → Dec-2-enoyl-CoA + FADH2
   Genes: g128861

30. 3-hydroxyacyl-CoA dehydrogenase
   NADH + 3-oxododecanoyl-CoA → NAD(+) + 3-hydroxydodecanoyl-CoA
   Genes: g201398 or g43844

31. Enoyl-CoA hydratase
   3-hydroxydodecanoyl-CoA → H2O + Dodec-2-enoyl-CoA
   Genes: (g201398 or g36773) or g197480

32. Enoyl-CoA hydratase
   H2O + Dodec-2-enoyl-CoA → 3-hydroxydodecanoyl-CoA
   Genes: (g201398 or g36773) or g197480

33. 3-hydroxyacyl-CoA dehydrogenase
   NAD(+) + 3-hydroxyoctadecanoyl-CoA → 3-oxooctadecanoyl-CoA + NADH
   Genes: g201398 or g43844

34. 3-hydroxyacyl-CoA dehydrogenase
   3-oxooctadecanoyl-CoA + NADH → NAD(+) + 3-hydroxyoctadecanoyl-CoA
   Genes: g201398 or g43844

35. Enoyl-CoA hydratase
   3-hydroxyoctadecanoyl-CoA → H2O + Octadec-2-enoyl-CoA
   Genes: (g201398 or g36773) or g197480

36. Enoyl-CoA hydratase
   H2O + Octadec-2-enoyl-CoA → 3-hydroxyoctadecanoyl-CoA
   Genes: (g201398 or g36773) or g197480

37. 3-hydroxyacyl-CoA dehydrogenase
   NAD(+) + 3-hydroxyhexadecanoyl-CoA → 3-oxohexadecanoyl-CoA + NADH
   Genes: g201398 or g43844

38. 3-ketoacyl-CoA thiolase
   3-oxohexadecanoyl-CoA + CoA → Tetradecanoyl-CoA + Acetyl-CoA
   Genes: ((g46947 or g55007) or g38275) or g50823

39. Long-chain-acyl-CoA dehydrogenase
   FAD + Tetradecanoyl-CoA → FADH2 + Tetradec-2-enoyl-CoA
   Genes: g57034 or g191914

40. Acyl-CoA dehydrogenase
   FAD + Tetradecanoyl-CoA → FADH2 + Tetradec-2-enoyl-CoA
   Genes: g128861

41. 3-hydroxyacyl-CoA dehydrogenase
   3-oxohexadecanoyl-CoA + NADH → NAD(+) + 3-hydroxyhexadecanoyl-CoA
   Genes: g201398 or g43844

42. Enoyl-CoA hydratase
   3-hydroxyhexadecanoyl-CoA → H2O + Hexadec-2-enoyl-CoA
   Genes: (g201398 or g36773) or g197480

43. Enoyl-CoA hydratase
   H2O + Hexadec-2-enoyl-CoA → 3-hydroxyhexadecanoyl-CoA
   Genes: (g201398 or g36773) or g197480

44. 3-ketoacyl-CoA thiolase
   3-oxooctadecanoyl-CoA + CoA → Acetyl-CoA + Hexadecanoyl-CoA
   Genes: ((g46947 or g55007) or g38275) or g50823

45. Long-chain-acyl-CoA dehydrogenase
   FAD + Hexadecanoyl-CoA → FADH2 + Hexadec-2-enoyl-CoA
   Genes: g57034 or g191914

46. Acyl-CoA dehydrogenase
   FAD + Hexadecanoyl-CoA → FADH2 + Hexadec-2-enoyl-CoA
   Genes: g128861

47. 3-ketoacyl-CoA thiolase
   CoA + 3-oxotetradecanoyl-CoA → Acetyl-CoA + Dodecanoyl-CoA
   Genes: ((g46947 or g55007) or g38275) or g50823

48. Long-chain-acyl-CoA dehydrogenase
   FAD + Dodecanoyl-CoA → FADH2 + Dodec-2-enoyl-CoA
   Genes: g57034 or g191914

49. Acyl-CoA dehydrogenase
   FAD + Dodecanoyl-CoA → FADH2 + Dodec-2-enoyl-CoA
   Genes: g128861

50. 3-ketoacyl-CoA thiolase
   3-oxodecanoyl-CoA + CoA → Octanoyl-CoA + Acetyl-CoA
   Genes: ((g46947 or g55007) or g38275) or g50823

51. Long-chain-acyl-CoA dehydrogenase
   FAD + Octanoyl-CoA → FADH2 + Oct-2-enoyl-CoA
   Genes: g57034 or g191914

52. Acyl-CoA dehydrogenase
   FAD + Octanoyl-CoA → FADH2 + Oct-2-enoyl-CoA
   Genes: g128861

53. 3-ketoacyl-CoA thiolase
   3-oxooctanoyl-CoA + CoA → Hexanoyl-CoA + Acetyl-CoA
   Genes: ((g46947 or g55007) or g38275) or g50823

54. Acyl-CoA dehydrogenase
   Hexanoyl-CoA + FAD → Hex-2-enoyl-CoA + FADH2
   Genes: g128861

55. 3-ketoacyl-CoA thiolase
   CoA + 3-oxohexanoyl-CoA → Acetyl-CoA + Butanoyl-CoA
   Genes: ((g46947 or g55007) or g38275) or g50823

56. Acyl-CoA dehydrogenase
   FAD + Butanoyl-CoA → But-2-enoyl-CoA + FADH2
   Genes: g128861

57. Acetyl-CoA C-acetyltransferase, acetoacetyl-CoA thiolase
   CoA + Acetoacetyl-CoA → 2 Acetyl-CoA

58. 3-ketoacyl-CoA thiolase
   CoA + 3-oxoeicosanoyl-CoA → Octadecanoyl-CoA + Acetyl-CoA
   Genes: ((g46947 or g55007) or g38275) or g50823

59. Acyl-CoA dehydrogenase
   FAD + Octadecanoyl-CoA → FADH2 + Octadec-2-enoyl-CoA
   Genes: g128861

60. Long-chain-acyl-CoA dehydrogenase
   FAD + Octadecanoyl-CoA → FADH2 + Octadec-2-enoyl-CoA
   Genes: g57034 or g191914

61. Long-chain-acyl-CoA dehydrogenase
   FAD + Eicosanoyl-CoA → FADH2 + Eicos-2-enoyl-CoA
   Genes: g57034 or g191914